Pyrimidine metabolism in an organism or community that the file does not name
Subsystem of FNEB6-bin-1 (celawson87/reverseEcology), a genome-scale metabolic model of an organism or community that the file does not name. It holds 30 reactions and 31 genes.
The model file names no subsystems; reactions are grouped by the subsystem or pathway that their identifiers have in BiGG, VMH, KEGG or MetaCyc, so a group may be only a fragment of its pathway.

- ATP + dCDP <=> ADP + dCTP in the cytosol. ATP dCDP phosphotransferase (EC 2.7.4.6), encoded by FNEB6-bin-1_CDS_2517.
- H2O + H+ + dCTP => NH3 + dUTP in the cytosol. dCTP aminohydrolase (EC 3.5.4.13), encoded by FNEB6-bin-1_CDS_2031.
- ATP + dUDP <=> ADP + dUTP in the cytosol. ATP dUDP phosphotransferase (EC 2.7.4.6), encoded by FNEB6-bin-1_CDS_2517.
- H2O + dUTP => PPi + 2 H+ + dUMP in the cytosol. dUTP nucleotidohydrolase (EC 3.6.1.19, 3.6.1.23), encoded by FNEB6-bin-1_CDS_2983 or FNEB6-bin-1_CDS_2841.
- ATP + Deoxyuridine <=> ADP + H+ + dUMP in the cytosol. ATP:deoxyuridine 5'-phosphotransferase (EC 2.7.1.21), encoded by FNEB6-bin-1_CDS_1587.
- 2 H2O + dCTP <=> PPi + NH3 + H+ + dUMP in the cytosol. dCTP aminohydrolase (dUMP-forming) (EC 3.5.4.30), encoded by FNEB6-bin-1_CDS_2713.
- ATP + H+ + dUMP <=> ADP + dUDP in the cytosol. ATP dUMP phosphotransferase (EC 2.7.4.4, 2.7.4.9), encoded by FNEB6-bin-1_CDS_2856.
- H2O + H+ + Cytosine => NH3 + Uracil in the cytosol. Cytosine aminohydrolase (EC 3.5.4.1), encoded by FNEB6-bin-1_CDS_1653.
- Uracil + ribose-5-phosphate => H2O + Pseudouridine 5'-phosphate in the cytosol. uracil hydro lyase adding D ribose 5 phosphatepseudouridine 5 phosphate forming (EC 3.2.-.-, 4.2.1.70), encoded by (FNEB6-bin-1_CDS_2479 and FNEB6-bin-1_CDS_2287) or (FNEB6-bin-1_CDS_2809 and FNEB6-bin-1_CDS_2613).
- Uracil + PRPP => PPi + H+ + UMP in the cytosol. UMP diphosphate phospho alpha D ribosyltransferase (EC 2.4.2.9), encoded by FNEB6-bin-1_CDS_2864 and (FNEB6-bin-1_CDS_2864 or FNEB6-bin-1_CDS_1953).
- ATP + H+ + UMP <=> ADP + UDP in the cytosol. ATP UMP phosphotransferase (EC 2.7.4.14, 2.7.4.22, 2.7.4.4), encoded by FNEB6-bin-1_CDS_2276 or FNEB6-bin-1_CDS_2856.
- Phosphate + Deoxyuridine <=> Uracil + deoxyribose-1-phosphate in the cytosol. deoxyuridine:orthophosphate 2-deoxy-D-ribosyltransferase (EC 2.4.2.1, 2.4.2.23, 2.4.2.3), encoded by FNEB6-bin-1_CDS_2720.
- Phosphate + Thymidine <=> Thymine + deoxyribose-1-phosphate in the cytosol. thymidine phosphate deoxy alpha D ribosyltransferase (EC 2.4.2.2, 2.4.2.4), encoded by FNEB6-bin-1_CDS_2714.
- PRPP + Orotate => PPi + H+ + Orotidylic acid in the cytosol. Orotidine 5 phosphate diphosphate phospho alpha D ribosyl transferase (EC 2.4.2.10), encoded by FNEB6-bin-1_CDS_1991 or FNEB6-bin-1_CDS_1922.
- H+ + Orotidylic acid => CO2 + UMP in the cytosol. orotidine 5 phosphate carboxy lyase UMP forming (EC 4.1.1.23), encoded by FNEB6-bin-1_CDS_2857.
- H2O + S-Dihydroorotate <=> H+ + N-Carbamoyl-L-aspartate in the cytosol. (S)-Dihydroorotate amidohydrolase (EC 3.5.2.3), encoded by FNEB6-bin-1_CDS_2862 or FNEB6-bin-1_CDS_2410.
- H2O + H+ + 5-Methylcytosine => NH3 + Thymine in the cytosol. 5-Methylcytosine aminohydrolase (EC 3.5.4.1), encoded by FNEB6-bin-1_CDS_1653.
- H2O + 2 ATP + L-Glutamine + H2CO3 => 2 ADP + Phosphate + L-Glutamate + 2 H+ + Carbamoylphosphate in the cytosol. hydrogen carbonate L glutamine amido ligase ADP forming carbamate phosphorylating (EC 6.3.5.5), encoded by FNEB6-bin-1_CDS_2860 and FNEB6-bin-1_CDS_2861.
- L-Aspartate + Carbamoylphosphate => Phosphate + H+ + N-Carbamoyl-L-aspartate in the cytosol. Carbamoyl-phosphate:L-aspartate carbamoyltransferase (EC 2.1.3.2), encoded by FNEB6-bin-1_CDS_2863.
- ATP + Thymidine <=> ADP + H+ + dTMP in the cytosol. ATP:thymidine 5'-phosphotransferase (EC 2.7.1.21), encoded by FNEB6-bin-1_CDS_1587.
- ATP + H+ + dTMP <=> ADP + dTDP in the cytosol. ATP:dTMP phosphotransferase (EC 2.7.4.12, 2.7.4.13, 2.7.4.9), encoded by FNEB6-bin-1_CDS_1987.
- ATP + dTDP <=> ADP + TTP in the cytosol. ATP dTDP phosphotransferase (EC 2.7.4.6), encoded by FNEB6-bin-1_CDS_2517.
- H2O + H+ + Deoxycytidine => NH3 + Deoxyuridine in the cytosol. Deoxycytidine aminohydrolase (EC 3.5.4.14, 3.5.4.5), encoded by FNEB6-bin-1_CDS_2713 or FNEB6-bin-1_CDS_1816.
- H2O + H+ + Cytidine => NH3 + Uridine in the cytosol. Cytidine aminohydrolase (EC 3.5.4.5), encoded by FNEB6-bin-1_CDS_2713 or FNEB6-bin-1_CDS_1816.
- ATP + CDP <=> ADP + CTP in the cytosol. ATP CDP phosphotransferase (EC 2.7.4.6), encoded by FNEB6-bin-1_CDS_2517.
- ATP + NH3 + UTP <=> ADP + Phosphate + CTP + 2 H+ in the cytosol. UTP:ammonia ligase(ADP-forming) (EC 6.3.4.2), encoded by FNEB6-bin-1_CDS_2803 or FNEB6-bin-1_CDS_2136.
- H2O + CTP + H+ => NH3 + UTP in the cytosol. CTP aminohydrolase (EC 3.5.4.13), encoded by FNEB6-bin-1_CDS_2031.
- H2O + ATP + L-Glutamine + UTP => ADP + Phosphate + L-Glutamate + CTP + 2 H+ in the cytosol. UTP L glutamine amido ligase ADP forming (EC 6.3.4.2), encoded by FNEB6-bin-1_CDS_2803 or FNEB6-bin-1_CDS_2136.
- ATP + UDP <=> ADP + UTP in the cytosol. ATP UDP phosphotransferase (EC 2.7.4.6), encoded by FNEB6-bin-1_CDS_2517.
- NADPH + H+ + trdox <=> NADP + trdrd in the cytosol. NADPH oxidized thioredoxin oxidoreductase (EC 1.6.4.5, 1.8.1.9), encoded by FNEB6-bin-1_CDS_2218 or FNEB6-bin-1_CDS_2015.

Genes: FNEB6-bin-1_CDS_2517, FNEB6-bin-1_CDS_2857, FNEB6-bin-1_CDS_1653, FNEB6-bin-1_CDS_1991, FNEB6-bin-1_CDS_1922, FNEB6-bin-1_CDS_2862, FNEB6-bin-1_CDS_2410, FNEB6-bin-1_CDS_2714, FNEB6-bin-1_CDS_1587, FNEB6-bin-1_CDS_2479, FNEB6-bin-1_CDS_2287, FNEB6-bin-1_CDS_2809, FNEB6-bin-1_CDS_2613, FNEB6-bin-1_CDS_2864, FNEB6-bin-1_CDS_1953, FNEB6-bin-1_CDS_2803, FNEB6-bin-1_CDS_2136, FNEB6-bin-1_CDS_2863, FNEB6-bin-1_CDS_2031, FNEB6-bin-1_CDS_2860, FNEB6-bin-1_CDS_2861, FNEB6-bin-1_CDS_2713, FNEB6-bin-1_CDS_2856, FNEB6-bin-1_CDS_1816, FNEB6-bin-1_CDS_2276, FNEB6-bin-1_CDS_2720, FNEB6-bin-1_CDS_2983, FNEB6-bin-1_CDS_2841, FNEB6-bin-1_CDS_1987, FNEB6-bin-1_CDS_2218, FNEB6-bin-1_CDS_2015